ML_bin_16_pep (JianfengLiu1/Biohydrogen_GEMs_iMeta): Transport of unknown mechanism
Organism: an organism or community that the file does not name
3 reactions.
The model file names no subsystems; reactions are grouped by the subsystem or pathway that their identifiers have in BiGG, VMH, KEGG or MetaCyc, so a group may be only a fragment of its pathway.

1. DH23t
   2,3-Dihydroxybenzoate [cytosol] + H+ [cytosol] -> 2,3-dihydroxybenzoate [extracellular space]

Boundary reactions, cytosol, both ways: 4-Aminobenzoate.

Boundary reactions, extracellular space, leaves the system: 2,3-diaminopropionate.